Organism: Homo sapiens
Category: Metabolic

Reactions
1. NADH + Dihydroxyacetone phosphate + Hydrogen Ion => NAD + Glycerol 3-phosphate; enzyme: Glycerol-3-phosphate dehydrogenase [NAD(+)], cytoplasmic (GPD1)
2. Docosanoyl-CoA + Glycerol 3-phosphate => Coenzyme A + LPA(22:0/0:0); enzyme: Glycerol-3-phosphate acyltransferase 1, mitochondrial (GPAM)
3. Isododecanoyl-CoA + LPA(22:0/0:0) => Coenzyme A + PA(22:0/i-12:0); enzyme: 1-acyl-sn-glycerol-3-phosphate acyltransferase alpha (AGPAT1)
4. Water + PA(22:0/i-12:0) => DG(22:0/i-12:0/0:0) + Phosphate; enzyme: Phosphatidate phosphatase LPIN1 (LPIN1)
5. DG(22:0/i-12:0/0:0) + Stearoyl-CoA => Coenzyme A + TG(22:0/i-12:0/18:0); enzyme: Diacylglycerol O-acyltransferase 1 (DGAT1)

Linked pathways
Glycolysis via Dihydroxyacetone phosphate

Proteins
Glycerol-3-phosphate acyltransferase 1, mitochondrial (GPAM, Q9HCL2); Glycerol-3-phosphate dehydrogenase [NAD(+)], cytoplasmic (GPD1, P21695); 1-acyl-sn-glycerol-3-phosphate acyltransferase alpha (AGPAT1, Q99943); Diacylglycerol O-acyltransferase 1 (DGAT1, O75907); Phosphatidate phosphatase LPIN1 (LPIN1, Q14693)

Metabolites
Coenzyme A; DG(22:0/i-12:0/0:0); Dihydroxyacetone phosphate; Docosanoyl-CoA; Glycerol 3-phosphate; Hydrogen Ion; Isododecanoyl-CoA; LPA(22:0/0:0); NAD; NADH; PA(22:0/i-12:0); Phosphate; Stearoyl-CoA; TG(22:0/i-12:0/18:0); Water

Summary
A triglyceride (TG, triacylglycerol, TAG, or triacylglyceride) is an ester derived from glycerol and three fatty acids. Triglycerides are the main constituents of body fat in humans and other animals, as well as vegetable fat. They are also present in the blood to enable the bidirectional transference of adipose fat and blood glucose from the liver, and are a major component of human skin oils. (Wikipedia) De novo biosynthesis of triglycerides is also known as the phosphatidic acid pathway, and it is mainly associated with the liver and adipose tissue. All membrane-localized enzymes are coloured dark green in the image. First, dihydroxyacetone phosphate (or glycerone phosphate) from glycolysis is used by the cytosolic enzyme glycerol-3-phosphate dehydrogenase [NAD(+)] to synthesize sn-glycerol 3-phosphate. Second, the mitochondrial outer membrane enzyme glycerol-3-phosphate acyltransferase esterifies an acyl-group to the sn-1 position of sn-glycerol 3-phosphate to form 1-acyl-sn-glycerol 3-phosphate (lysophosphatidic acid or LPA). The next three steps are localized to the endoplasmic reticulum membrane. The enzyme 1-acyl-sn-glycerol-3-phosphate acyltransferase converts LPA into phosphatidic acid (1,2-diacyl-sn-glycerol 3-phosphate) by esterifying an acyl-group to the sn-2 position of the glycerol backbone. Next, magnesium-dependent phosphatidate phosphatase catalyzes the conversion of phosphatidic acid into diacylglycerol. Last, the enzyme diacylglycerol O-acyltransferase synthesizes triacylglycerol from diacylglycerol and a fatty acyl-CoA.

References
PMID 18238778, PMID 21873652, PMID 16214399, PMID 8944226, PMID 24549054, PMID 7772607, PMID 14702039, PMID 17974005

Pathway: De Novo Triacylglycerol Biosynthesis TG(22:0/i-12:0/18:0) (SMP0036486, PW037388)